# Glycolysis / Gluconeogenesis - Allobosea sp. F3-2
KEGG pathway bof00010
Organism: Allobosea sp. F3-2 (Prokaryotes > Bacteria > Alphaproteobacteria > Allobosea)
Derived from the reference map by orthology, which does not show that the pathway is active here.
Class: Metabolism > Carbohydrate metabolism

[Gluconeogenesis, oxaloacetate => fructose-6P (module M00003, complete in this genome)]
1. Oxaloacetate => Phosphoenolpyruvate. ATP + Oxaloacetate <=> ADP + Phosphoenolpyruvate + CO2 (R00341, EC 4.1.1.49). Catalysed by phosphoenolpyruvate carboxykinase (ATP): FQV39_15885.
2. Phosphoenolpyruvate <=> 2-Phospho-D-glycerate. 2-Phospho-D-glycerate <=> Phosphoenolpyruvate + H2O (R00658, EC 4.2.1.11). Catalysed by enolase 1/2/3: FQV39_07380.
3. 2-Phospho-D-glycerate <=> 3-Phospho-D-glycerate (R01518, EC 5.4.2.12). Catalysed by 2,3-bisphosphoglycerate-independent phosphoglycerate mutase: FQV39_26025.
4. 3-Phospho-D-glycerate <=> 3-Phospho-D-glyceroyl phosphate. ATP + 3-Phospho-D-glycerate <=> ADP + 3-Phospho-D-glyceroyl phosphate (R01512, EC 2.7.2.3). Catalysed by phosphoglycerate kinase: FQV39_25825.
5. 3-Phospho-D-glyceroyl phosphate <=> D-Glyceraldehyde 3-phosphate. D-Glyceraldehyde 3-phosphate + Orthophosphate + NAD+ <=> 3-Phospho-D-glyceroyl phosphate + NADH + H+ (R01061, EC 1.2.1.12). Catalysed by glyceraldehyde 3-phosphate dehydrogenase (phosphorylating): gap (FQV39_25840).
6. D-Glyceraldehyde 3-phosphate <=> Glycerone phosphate (R01015, EC 5.3.1.1). Catalysed by triosephosphate isomerase (TIM): FQV39_03575.
7. Glycerone phosphate + D-Glyceraldehyde 3-phosphate <=> D-Fructose 1,6-bisphosphate. D-Fructose 1,6-bisphosphate <=> Glycerone phosphate + D-Glyceraldehyde 3-phosphate (R01068, EC 4.1.2.13). Catalysed by fructose 1,6-bisphosphate aldolase/phosphatase: FQV39_06255; fructose-bisphosphate aldolase, class II: FQV39_25820.
8. D-Fructose 1,6-bisphosphate => D-Fructose 6-phosphate. D-Fructose 1,6-bisphosphate + H2O <=> D-Fructose 6-phosphate + Orthophosphate (R00762, EC 3.1.3.11). Catalysed by fructose 1,6-bisphosphate aldolase/phosphatase: FQV39_06255; fructose-1,6-bisphosphatase II / sedoheptulose-1,7-bisphosphatase: glpX (FQV39_08235).

[Pyruvate oxidation, pyruvate => acetyl-CoA (module M00307, complete in this genome)]
1. Pyruvate + Thiamin diphosphate => 2-(alpha-Hydroxyethyl)thiamine diphosphate. Pyruvate + Thiamin diphosphate <=> 2-(alpha-Hydroxyethyl)thiamine diphosphate + CO2 (R00014, EC 1.2.4.1). Catalysed by pyruvate dehydrogenase E1 component subunit alpha: pdhA (FQV39_03180); pyruvate dehydrogenase E1 component subunit beta: FQV39_03175; pyruvate dehydrogenase E1 component: FQV39_23635.
2. 2-(alpha-Hydroxyethyl)thiamine diphosphate + Enzyme N6-(lipoyl)lysine <=> [Dihydrolipoyllysine-residue acetyltransferase] S-acetyldihydrolipoyllysine + Thiamin diphosphate (R03270, EC 1.2.4.1). Catalysed by pyruvate dehydrogenase E1 component subunit alpha: pdhA; pyruvate dehydrogenase E1 component subunit beta: FQV39_03175; pyruvate dehydrogenase E1 component: FQV39_23635.
3. [Dihydrolipoyllysine-residue acetyltransferase] S-acetyldihydrolipoyllysine <=> Acetyl-CoA + Enzyme N6-(dihydrolipoyl)lysine. Acetyl-CoA + Enzyme N6-(dihydrolipoyl)lysine <=> CoA + [Dihydrolipoyllysine-residue acetyltransferase] S-acetyldihydrolipoyllysine (R02569, EC 2.3.1.12). Catalysed by pyruvate dehydrogenase E2 component (dihydrolipoyllysine-residue acetyltransferase): FQV39_03170.
Alternative to steps 1-3: Pyruvate => Acetyl-CoA. Pyruvate + CoA + NAD+ <=> Acetyl-CoA + CO2 + NADH + H+ (R00209, EC 1.2.1.104). Catalysed by pyruvate dehydrogenase E1 component subunit alpha: pdhA; pyruvate dehydrogenase E1 component subunit beta: FQV39_03175; pyruvate dehydrogenase E1 component: FQV39_23635; dihydrolipoyl dehydrogenase: FQV39_25475, lpdA (FQV39_03160), lpdA (FQV39_16000); pyruvate dehydrogenase E2 component (dihydrolipoyllysine-residue acetyltransferase): FQV39_03170.
4. Enzyme N6-(dihydrolipoyl)lysine <=> Enzyme N6-(lipoyl)lysine. Enzyme N6-(dihydrolipoyl)lysine + NAD+ <=> Enzyme N6-(lipoyl)lysine + NADH + H+ (R07618, EC 1.8.1.4). Catalysed by dihydrolipoyl dehydrogenase: FQV39_25475, lpdA.

[Glycolysis (Embden-Meyerhof pathway), glucose => pyruvate (module M00001, partly present)]
1. alpha-D-Glucose => alpha-D-Glucose 6-phosphate. ATP + alpha-D-Glucose <=> ADP + alpha-D-Glucose 6-phosphate (R01786, EC 2.7.1.2). Catalysed by glucokinase: FQV39_26645.
2. alpha-D-Glucose 6-phosphate <=> D-Fructose 6-phosphate (R13199, EC 5.3.1.9). Catalysed by glucose-6-phosphate isomerase: FQV39_12525.
3. D-Fructose 6-phosphate => D-Fructose 1,6-bisphosphate. Reaction R00756 or R05805. No gene is listed for this step.
4. D-Fructose 1,6-bisphosphate <=> Glycerone phosphate + D-Glyceraldehyde 3-phosphate. Reaction R01068 (FQV39_06255, FQV39_25820), as in step 7 of module M00003.
5. Glycerone phosphate <=> D-Glyceraldehyde 3-phosphate. Reaction R01015 (FQV39_03575), as in step 6 of module M00003.
6. D-Glyceraldehyde 3-phosphate <=> 3-Phospho-D-glyceroyl phosphate. Reaction R01061 (gap), as in step 5 of module M00003.
7. 3-Phospho-D-glyceroyl phosphate <=> 3-Phospho-D-glycerate. Reaction R01512 (FQV39_25825), as in step 4 of module M00003.
8. 3-Phospho-D-glycerate <=> 2-Phospho-D-glycerate. Reaction R01518 (FQV39_26025), as in step 3 of module M00003.
9. 2-Phospho-D-glycerate <=> Phosphoenolpyruvate. Reaction R00658 (FQV39_07380), as in step 2 of module M00003.
10. Phosphoenolpyruvate => Pyruvate. ATP + Pyruvate <=> ADP + Phosphoenolpyruvate (R00200, EC 2.7.1.40). Catalysed by pyruvate kinase: pyk (FQV39_22085), pyk (FQV39_22570).

[Further reactions]
alpha-D-Glucose <=> beta-D-Glucose (R01602, EC 5.1.3.3). Catalysed by aldose 1-epimerase: FQV39_10530, FQV39_07835, FQV39_05855, FQV39_18175, FQV39_32290.
beta-D-Glucose => beta-D-Glucose 6-phosphate. ATP + beta-D-Glucose <=> ADP + beta-D-Glucose 6-phosphate (R01600, EC 2.7.1.2). Catalysed by glucokinase: FQV39_26645.
alpha-D-Glucose 6-phosphate <=> beta-D-Glucose 6-phosphate (R02739, EC 5.3.1.9). Catalysed by glucose-6-phosphate isomerase: FQV39_12525.
alpha-D-Glucose 6-phosphate <=> beta-D-Fructose 6-phosphate (R02740, EC 5.3.1.9). Catalysed by glucose-6-phosphate isomerase: FQV39_12525.
Pyruvate <=> Phosphoenolpyruvate. ATP + Pyruvate + Orthophosphate <=> AMP + Phosphoenolpyruvate + Diphosphate (R00206, EC 2.7.9.1). Catalysed by pyruvate, orthophosphate dikinase: FQV39_11750.
Acetate => Acetyl-CoA. ATP + Acetate + CoA <=> AMP + Diphosphate + Acetyl-CoA (R00235, EC 6.2.1.1). Catalysed by acetyl-CoA synthetase: acs (FQV39_29085), acs (FQV39_23710), FQV39_25635, FQV39_17380.
Acetaldehyde <=> Acetate. Acetaldehyde + NAD+ + H2O <=> Acetate + NADH + H+ (R00710, EC 1.2.1.3). Catalysed by aldehyde dehydrogenase (NAD+): FQV39_31250, FQV39_23310, FQV39_15105, FQV39_08840, FQV39_15975, FQV39_05435, FQV39_31145.
Ethanol <=> Acetaldehyde. Ethanol + NAD+ <=> Acetaldehyde + NADH + H+ (R00754, EC 1.1.1.1). Catalysed by S-(hydroxymethyl)glutathione dehydrogenase / alcohol dehydrogenase: FQV39_26050; alcohol dehydrogenase, propanol-preferring: FQV39_04835.
D-Glucose 1-phosphate <=> alpha-D-Glucose 6-phosphate (R00959, EC 5.4.2.2). Catalysed by phosphoglucomutase: FQV39_24715.

[Modules complete in this genome]
Glycolysis, core module involving three-carbon compounds (M00002)
Gluconeogenesis, oxaloacetate => fructose-6P (M00003)
Pyruvate oxidation, pyruvate => acetyl-CoA (M00307)
